A KEGG organism pathway
Organism: Geobacter sp. SVR (Prokaryotes > Bacteria > Thermodesulfobacteriota > Geobacter)
Derived from the reference map by orthology, which does not show that the pathway is active here.

Reactions
* L-Glutamate => gamma-L-Glutamyl-L-cysteine. ATP + L-Glutamate + L-Cysteine <=> ADP + Orthophosphate + gamma-L-Glutamyl-L-cysteine (R00894, EC 6.3.2.2). Catalysed by glutamate---cysteine ligase / carboxylate-amine ligase: GSVR_28980.
* Cys-Gly => Glycine + L-Cysteine. Cys-Gly + H2O <=> L-Cysteine + Glycine (R00899, EC 3.4.11.1, 3.4.11.2). Catalysed by leucyl aminopeptidase: pepA (GSVR_26700); aminopeptidase N: pepN (GSVR_41890).
* R-S-Cysteinylglycine => S-Substituted L-cysteine + Glycine. R-S-Cysteinylglycine + H2O <=> S-Substituted L-cysteine + Glycine (R04951, EC 3.4.11.1, 3.4.11.2). Catalysed by leucyl aminopeptidase: pepA; aminopeptidase N: pepN.
* NADP+ => NADPH. Isocitrate + NADP+ <=> 2-Oxoglutarate + CO2 + NADPH + H+ (R00267, EC 1.1.1.42). Catalysed by isocitrate dehydrogenase: icd_1 (GSVR_20080), icd_2 (GSVR_20090).
* NADP+ => NADPH. 6-Phospho-D-gluconate + NADP+ <=> D-Ribulose 5-phosphate + CO2 + NADPH + H+ (R01528, EC 1.1.1.44). Catalysed by 6-phosphogluconate dehydrogenase: GSVR_33530.
* NADP+ => NADPH. beta-D-Glucose 6-phosphate + NADP+ <=> D-Glucono-1,5-lactone 6-phosphate + NADPH + H+ (R02736, EC 1.1.1.363, 1.1.1.49). Catalysed by glucose-6-phosphate 1-dehydrogenase: zwf (GSVR_33520).

Name of this pathway: Glutathione metabolism - Geobacter sp. SVR
KEGG pathway gev00480
Class: Metabolism > Metabolism of other amino acids
